One subsystem of L_lactis_310 (DriesClose/Validation-PaRMMoSaHN), a genome-scale metabolic model of an organism or community that the file does not name: 33 reactions and 1 gene.

- Glycerol-3-phosphate + CDP-diacylglycerol <=> CMP + Phosphatidylglycerophosphate in the cytosol. CDPdiacylglycerol:sn-glycerol-3-phosphate 3-phosphatidyltransferase (EC 2.7.8.5), encoded by MAHDIM_11365. KEGG R01801; MetaNetX MNXR107179.
- H2O + Phosphatidylglycerophosphate => Phosphate + H+ + Phosphatidylglycerol in the cytosol. Phosphatidylglycerophosphate phosphohydrolase (EC 3.1.3.27), no gene assigned. KEGG R02029; MetaNetX MNXR107281.
- H2O + Phosphatidylglycerophosphate => Phosphate + H+ + Phospatidylglycerol (Ecoli) in the cytosol. Phosphatidylglycerol phosphate phosphatase (Ecoli) (EC 3.1.3.27), no gene assigned.
- Glycerol-3-phosphate + CDP-1,2-didodecanoylglycerol => CMP + Phosphatidylglycerophosphate didodecanoyl in the cytosol. Phosphatidylglycerol synthase (n-C12:0) (EC 2.7.8.5), encoded by MAHDIM_11365.
- H2O + Phosphatidylglycerophosphate didodecanoyl => Phosphate + H+ + Phosphatidylglycerol didodecanoyl in the cytosol. phosphatidylglycerol phosphate phosphatase (n-C14:0) (EC 3.1.3.27), no gene assigned.
- Glycerol-3-phosphate + CDP-1,2-ditetradecanoylglycerol => CMP + Phosphatidylglycerophosphate ditetradecanoyl in the cytosol. Phosphatidylglycerol synthase (n-C14:0) (EC 2.7.8.5), encoded by MAHDIM_11365.
- H2O + Phosphatidylglycerophosphate ditetradecanoyl => Phosphate + H+ + Phosphatidylglycerol ditetradecanoyl in the cytosol. phosphatidylglycerol phosphate phosphatase (n-C14:0) (EC 3.1.3.27), no gene assigned.
- Glycerol-3-phosphate + CDP-1,2-ditetradec-7-enoylglycerol => CMP + Phosphatidylglycerophosphate ditetradec-7-enoyl in the cytosol. Phosphatidylglycerol synthase (n-C14:1) (EC 2.7.8.5), encoded by MAHDIM_11365.
- H2O + Phosphatidylglycerophosphate ditetradec-7-enoyl => Phosphate + H+ + Phosphatidylglycerol ditetradec-7-enoyl in the cytosol. phosphatidylglycerol phosphate phosphatase (n-C14:1) (EC 3.1.3.27), no gene assigned.
- Glycerol-3-phosphate + CDP-1,2-dihexadecanoylglycerol => CMP + Phosphatidylglycerophosphate dihexadecanoyl in the cytosol. Phosphatidylglycerol synthase (n-C16:0) (EC 2.7.8.5), encoded by MAHDIM_11365.
- H2O + Phosphatidylglycerophosphate dihexadecanoyl => Phosphate + H+ + Phosphatidylglycerol dihexadecanoyl in the cytosol. phosphatidylglycerol phosphate phosphatase (n-C16:0) (EC 3.1.3.27), no gene assigned.
- Glycerol-3-phosphate + CDP-1,2-dihexadec-9-enoylglycerol => CMP + Phosphatidylglycerophosphate dihexadec-9-enoyl in the cytosol. Phosphatidylglycerol synthase (n-C16:1) (EC 2.7.8.5), encoded by MAHDIM_11365.
- H2O + Phosphatidylglycerophosphate dihexadec-9-enoyl => Phosphate + H+ + Phosphatidylglycerol dihexadec-9-enoyl in the cytosol. phosphatidylglycerol phosphate phosphatase (n-C16:1) (EC 3.1.3.27), no gene assigned.
- Glycerol-3-phosphate + CDP-1,2-dioctadecanoylglycerol => CMP + Phosphatidylglycerophosphate dioctadecanoyl in the cytosol. Phosphatidylglycerol synthase (n-C18:0) (EC 2.7.8.5), encoded by MAHDIM_11365.
- H2O + Phosphatidylglycerophosphate dioctadecanoyl => Phosphate + H+ + Phosphatidylglycerol dioctadecanoyl in the cytosol. phosphatidylglycerol phosphate phosphatase (n-C18:0) (EC 3.1.3.27), no gene assigned.
- Glycerol-3-phosphate + CDP-1,2-dioctadec-11-enoylglycerol => CMP + Phosphatidylglycerophosphate dioctadec-11-enoyl in the cytosol. Phosphatidylglycerol synthase (n-C18:1) (EC 2.7.8.5), encoded by MAHDIM_11365.
- H2O + Phosphatidylglycerophosphate dioctadec-11-enoyl => Phosphate + H+ + Phosphatidylglycerol dioctadec-11-enoyl in the cytosol. phosphatidylglycerol phosphate phosphatase (n-C18:1) (EC 3.1.3.27), no gene assigned.
- Glycerol-3-phosphate + CDP-1,2-diisoheptadecanoylglycerol <=> CMP + Diisoheptadecanoylphosphatidylglycerophosphate in the cytosol. isoheptadecanoyl-CDPdiacylglycerol:sn-glycerol-3-phosphate 3-phosphatidyltransferase (EC 2.7.8.5), encoded by MAHDIM_11365.
- H2O + Diisoheptadecanoylphosphatidylglycerophosphate => Phosphate + H+ + Diisoheptadecanoylphosphatidylglycerol in the cytosol. isoheptadecanoyl-Phosphatidylglycerophosphate phosphohydrolase (EC 3.1.3.27), no gene assigned.
- Glycerol-3-phosphate + CDP-1,2-dianteisoheptadecanoylglycerol <=> CMP + Dianteisoheptadecanoylphosphatidylglycerophosphate in the cytosol. anteisoheptadecanoyl-CDPdiacylglycerol:sn-glycerol-3-phosphate 3-phosphatidyltransferase (EC 2.7.8.5), encoded by MAHDIM_11365.
- H2O + Dianteisoheptadecanoylphosphatidylglycerophosphate => Phosphate + H+ + Dianteisoheptadecanoylphosphatidylglycerol in the cytosol. anteisoheptadecanoyl-Phosphatidylglycerophosphate phosphohydrolase (EC 3.1.3.27), no gene assigned.
- Glycerol-3-phosphate + CDP-1,2-diisotetradecanoylglycerol <=> CMP + Diisotetradecanoylphosphatidylglycerophosphate in the cytosol. isotetradecanoyl-CDPdiacylglycerol:sn-glycerol-3-phosphate 3-phosphatidyltransferase (EC 2.7.8.5), encoded by MAHDIM_11365.
- H2O + Diisotetradecanoylphosphatidylglycerophosphate => Phosphate + H+ + Diisotetradecanoylphosphatidylglycerol in the cytosol. isotetradecanoyl-Phosphatidylglycerophosphate phosphohydrolase (EC 3.1.3.27), no gene assigned.
- Glycerol-3-phosphate + CDP-1,2-diisopentadecanoylglycerol <=> CMP + Diisopentadecanoylphosphatidylglycerophosphate in the cytosol. isopentadecanoyl-CDPdiacylglycerol:sn-glycerol-3-phosphate 3-phosphatidyltransferase (EC 2.7.8.5), encoded by MAHDIM_11365.
- H2O + Diisopentadecanoylphosphatidylglycerophosphate => Phosphate + H+ + Diisopentadecanoylphosphatidylglycerol in the cytosol. isopentadecanoyl-Phosphatidylglycerophosphate phosphohydrolase (EC 3.1.3.27), no gene assigned.
- Glycerol-3-phosphate + CDP-1,2-dianteisopentadecanoylglycerol <=> CMP + Dianteisopentadecanoylphosphatidylglycerophosphate in the cytosol. anteisopentadecanoyl-CDPdiacylglycerol:sn-glycerol-3-phosphate 3-phosphatidyltransferase (EC 2.7.8.5), encoded by MAHDIM_11365.
- H2O + Dianteisopentadecanoylphosphatidylglycerophosphate => Phosphate + H+ + Dianteisopentadecanoylphosphatidylglycerol in the cytosol. anteisopentadecanoyl-Phosphatidylglycerophosphate phosphohydrolase (EC 3.1.3.27), no gene assigned.
- Glycerol-3-phosphate + CDP-1,2-diisohexadecanoylglycerol <=> CMP + Diisohexadecanoylphosphatidylglycerophosphate in the cytosol. isohexadecanoyl-CDPdiacylglycerol:sn-glycerol-3-phosphate 3-phosphatidyltransferase (EC 2.7.8.5), encoded by MAHDIM_11365.
- H2O + Diisohexadecanoylphosphatidylglycerophosphate => Phosphate + H+ + Diisohexadecanoylphosphatidylglycerol in the cytosol. isohexadecanoyl-Phosphatidylglycerophosphate phosphohydrolase (EC 3.1.3.27), no gene assigned.
- H2O + phosphatidylglycerolphosphate (1-oleoyl, 2-palmitoyl) => Phosphate + (2S)-2,3-dihydroxypropyl (2R)-2-(hexadecanoyloxy)-3-[(9Z)-octadec-9-enoyloxy]propyl phosphate in the cytosol. PGP phosphatase (EC 3.1.3.27), no gene assigned.
- H2O + phosphatidylglycerolphosphate (1,2-di-stearoyl) => Phosphate + phosphatidylglycerol (dioctadecanoyl, n-C18:0) in the cytosol. phosphatidylglycerol phosphatase (EC 3.1.3.27), no gene assigned.
- H2O + 1,2-dipalmitoyl-phosphatidylglycerol-phosphate => Phosphate + (2R)-2,3-bis(hexadecanoyloxy)propyl (2S)-2,3-dihydroxypropyl phosphate in the cytosol. phosphatidylglycerol phosphatase (EC 3.1.3.27), no gene assigned.
- H2O + Phosphatidylglycerophosphate (dihexadec-9-enoyl, n-C16:1) => Phosphate + phosphatidylglycerol (dihexadec-9-enoyl, n-C16:1) in the cytosol. phosphatidylglycerol phosphatase (EC 3.1.3.27), no gene assigned.

Subsystem: cardiolipin biosynthesis III